One subsystem of SRR9275361.asm1 (Gibbons-Lab/2021_microbiome_course_data), a genome-scale metabolic model of an organism or community that the file does not name: 3 reactions and 3 genes.
The model file names no subsystems; reactions are grouped by the subsystem or pathway that their identifiers have in BiGG, VMH, KEGG or MetaCyc, so a group may be only a fragment of its pathway.

1. Acetolactate synthase (step 2)
   2-(alpha-Hydroxyethyl)thiamine diphosphate + Pyruvate -> (S)-2-Acetolactate + Thiamine diphosphate  (cytosol)
   Genes: k141_59_14 or k141_59_15

2. Ketol-acid reductoisomerase
   (S)-2-Aceto-2-hydroxybutanoate -> (R)-3-Hydroxy-3-methyl-2-oxopentanoate  (cytosol)
   Genes: k141_86_22

3. Ketol-acid reductoisomerase, (R)-2,3-Dihydroxy-3-methylpentanoate forming
   (R)-3-Hydroxy-3-methyl-2-oxopentanoate + H+ + NADPH -> (R)-2,3-Dihydroxy-3-methylpentanoate + NADP+  (cytosol)
   Genes: k141_86_22

Genes: k141_59_14, k141_59_15, k141_86_22

Subsystem: Amino acid metabolism: Valine, Leucine and Isoleucine biosynthesis